One subsystem of 1309.331 (emmamglass/PATHGENN), a genome-scale metabolic model of Streptococcus mutans: 15 reactions and 19 genes.
The model file names no subsystems; reactions are grouped by the subsystem or pathway that their identifiers have in BiGG, VMH, KEGG or MetaCyc, so a group may be only a fragment of its pathway.
Gene identifiers with a prefix, such as noa:BKM31_32915, appear to be sequence matches in KEGG and can belong to other species.

reaction | equation | compartment | EC | gene rule | PMID
D-Glucoside glucohydrolase | D-Glucoside + H2O ⇌ D-Glucose + ROH | cytosol | 3.2.1.21 | noa:BKM31_32915 | -
Cellobiose Glucohydrolase | CELB + H2O ⇌ 2 beta-D-Glucose | cytosol | 3.2.1.21 | noa:BKM31_32915 | -
Isomaltose 6-alpha-D-glucanohydrolase | Brachiose + H2O ⇌ beta-D-Glucose + ALPHA-D-GLUCOSE | cytosol | 3.2.1.10 | cbe:Cbei_0735 | -
R06088 | H2O + Sucrose ⇌ FRUCTOSE + ALPHA-D-GLUCOSE | cytosol | 3.2.1.20, 3.2.1.26, 3.2.1.48 | smu:SMU_1843 or laci:CW733_16145 or pbu:L21SP3_01632 | -
maltose glucohydrolase | H2O + Maltose ⇌ 2 ALPHA-D-GLUCOSE | cytosol | 3.2.1.20 | laci:CW733_16145 or pbu:L21SP3_01632 | -
Alpha,Alpha-Trehalose-6-Phosphate Phosphoglucohydrolase | H2O + Trehalose 6-phosphate ⇌ ALPHA-D-GLUCOSE + 6-O-phosphonato-alpha-D-glucopyranose | cytosol | 3.2.1.122 | smj:SMULJ23_1785 | -
Hexokinase | ATP + FRUCTOSE ⇌ ADP + H+ + 6-O-phosphonato-beta-D-fructofuranose | cytosol | 2.7.1.1, 2.7.1.4 | smc:SmuNN2025_0297 | -
R06212 | Sucrose + Protein N-pros-phosphohistidine ⇌ 6-Phosphosucrose + Protein histidine | cytosol | 2.7.1.69 | smc:SmuNN2025_0296 or cpat:CLPA_c29830 | -
Beta-Fructofuranosidase | H2O + 6-Phosphosucrose ⇌ D-glucose-6-phosphate + D-Fructose | cytosol | 3.2.1.26 | smu:SMU_1843 | -
Sucrose:Phosphate Alpha-D-Glucosyltransferase | Phosphate + Sucrose ⇌ D-Fructose + Glucose-1-phosphate | cytosol | 2.4.1.7 | smj:SMULJ23_1131 | -
1,4-alpha-D-Glucan:orthophosphate alpha-D-glucosyltransferase | Amylose + Glucose-1-phosphate ⇌ Phosphate + Starch | cytosol | 2.4.1.1 | smj:SMULJ23_0585 or smut:SMUGS5_07040 or smut:SMUGS5_06940 or smc:SmuNN2025_0545 | -
Adenosine Diphosphate Glucose Pyrophosphorylase | ATP + Glucose-1-phosphate → ADPglucose + PPi | cytosol | 2.7.7.27 | smc:SmuNN2025_0567 or smc:SmuNN2025_0568 | -
Protein-N(pai)-phosphohistidine:sugar N(pai)-phosphotransferase | Maltose + Protein N-pros-phosphohistidine ⇌ maltose-6-phosphate + Protein histidine | cytosol | 2.7.1.69 | smj:SMULJ23_1793 | -
rxn11965 | TRHL + Protein N-pros-phosphohistidine ⇌ Trehalose 6-phosphate + Protein histidine | cytosol | 2.7.1.69 | smc:SmuNN2025_1785 | -
beta-D-Glucose 1-phosphate 1,6-phosphomutase | beta-D-Glucose 1-phosphate ⇌ beta-D-Glucose 6-phosphate | cytosol | 5.4.2.6 | ste:STER_0426 | -

Subsystem: Starch and sucrose metabolism